Carbon metabolism - Helicobacter pylori India7
KEGG pathway hpn01200
Organism: Helicobacter pylori India7 (Prokaryotes > Bacteria > Campylobacterota > Helicobacter)
Derived from the reference map by orthology, which does not show that the pathway is active here.
Class: Pathway map

Carbon metabolism is the most basic aspect of life. This map presents an overall view of central carbon metabolism, where the number of carbons is shown for each compound denoted by a circle, excluding a cofactor (CoA, CoM, THF, or THMPT) that is replaced by an asterisk. The map contains carbon utilization pathways of glycolysis (map00010), pentose phosphate pathway (map00030), and citrate cycle (map00020), and six known carbon fixation pathways (map00710 and map00720) as well as some pathways of methane metabolism (map00680). The six carbon fixation pathways are: (1) reductive pentose phosphate cycle (Calvin cycle) in plants and cyanobacteria that perform oxygenic photosynthesis, (2) reductive citrate cycle in photosynthetic green sulfur bacteria and some chemolithoautotrophs, (3) 3-hydroxypropionate bi-cycle in photosynthetic green nonsulfur bacteria, two variants of 4-hydroxybutyrate pathways in Crenarchaeota called (4) hydroxypropionate-hydroxybutyrate cycle and (5) dicarboxylate-hydroxybutyrate cycle, and (6) reductive acetyl-CoA pathway in methanogenic bacteria.

## Pentose phosphate pathway, non-oxidative phase, fructose-6P => ribose-5P (module M00007, complete in this genome)
Step 1: D-Fructose 6-phosphate + D-Glyceraldehyde 3-phosphate <=> D-Erythrose 4-phosphate + D-Xylulose 5-phosphate (R01067, EC 2.2.1.1). Catalysed by transketolase: HPIN_01650.
Step 2: D-Erythrose 4-phosphate + D-Fructose 6-phosphate <=> Sedoheptulose 7-phosphate + D-Glyceraldehyde 3-phosphate. Sedoheptulose 7-phosphate + D-Glyceraldehyde 3-phosphate <=> D-Erythrose 4-phosphate + D-Fructose 6-phosphate (R08575, EC 2.2.1.2). Catalysed by transaldolase: HPIN_07635.
Step 3: Sedoheptulose 7-phosphate + D-Glyceraldehyde 3-phosphate <=> D-Ribose 5-phosphate + D-Xylulose 5-phosphate (R01641, EC 2.2.1.1). Catalysed by transketolase: HPIN_01650.
Step 4: D-Xylulose 5-phosphate <=> D-Ribulose 5-phosphate. D-Ribulose 5-phosphate <=> D-Xylulose 5-phosphate (R01529, EC 5.1.3.1). Catalysed by ribulose-phosphate 3-epimerase: HPIN_07360.
Step 5: D-Ribulose 5-phosphate <=> D-Ribose 5-phosphate. D-Ribose 5-phosphate <=> D-Ribulose 5-phosphate (R01056, EC 5.3.1.6). Catalysed by ribose 5-phosphate isomerase B: HPIN_04005.

## Entner-Doudoroff pathway, glucose-6P => glyceraldehyde-3P + pyruvate (module M00008, complete in this genome)
Step 1: beta-D-Glucose 6-phosphate => D-Glucono-1,5-lactone 6-phosphate. beta-D-Glucose 6-phosphate + NADP+ <=> D-Glucono-1,5-lactone 6-phosphate + NADPH + H+ (R02736, EC 1.1.1.363, 1.1.1.49). Catalysed by glucose-6-phosphate 1-dehydrogenase: HPIN_05430.
Step 2: D-Glucono-1,5-lactone 6-phosphate => 6-Phospho-D-gluconate. D-Glucono-1,5-lactone 6-phosphate + H2O <=> 6-Phospho-D-gluconate (R02035, EC 3.1.1.31). Catalysed by 6-phosphogluconolactonase: HPIN_05435.
Step 3: 6-Phospho-D-gluconate => 2-Dehydro-3-deoxy-6-phospho-D-gluconate. 6-Phospho-D-gluconate <=> 2-Dehydro-3-deoxy-6-phospho-D-gluconate + H2O (R02036, EC 4.2.1.12). Catalysed by phosphogluconate dehydratase: HPIN_05425.
Step 4: 2-Dehydro-3-deoxy-6-phospho-D-gluconate <=> D-Glyceraldehyde 3-phosphate + Pyruvate (R05605, EC 4.1.2.14). Catalysed by 2-dehydro-3-deoxyphosphogluconate aldolase / (4S)-4-hydroxy-2-oxoglutarate aldolase: HPIN_05420.

## Citrate cycle, first carbon oxidation, oxaloacetate => 2-oxoglutarate (module M00010, complete in this genome)
Step 1: Oxaloacetate + Acetyl-CoA <=> Citrate. Citrate + CoA <=> Acetyl-CoA + H2O + Oxaloacetate (R00351, EC 2.3.3.1). Catalysed by citrate synthase: gltA (HPIN_00115).
Step 2: Citrate => Isocitrate. Citrate <=> cis-Aconitate + H2O (R01325, EC 4.2.1.3). Catalysed by aconitate hydratase 2 / 2-methylisocitrate dehydratase: HPIN_02700. Then: Isocitrate <=> cis-Aconitate + H2O (R01900, EC 4.2.1.3). Catalysed by aconitate hydratase 2 / 2-methylisocitrate dehydratase: HPIN_02700. Alternatively: Citrate <=> Isocitrate (R01324, EC 4.2.1.3). Catalysed by aconitate hydratase 2 / 2-methylisocitrate dehydratase: HPIN_02700.
Step 3: Isocitrate => 2-Oxoglutarate. Isocitrate + NADP+ <=> Oxalosuccinate + NADPH + H+ (R01899, EC 1.1.1.42). Catalysed by isocitrate dehydrogenase: HPIN_00120. Then: Oxalosuccinate <=> 2-Oxoglutarate + CO2 (R00268, EC 1.1.1.42). Catalysed by isocitrate dehydrogenase: HPIN_00120. Alternatively: Isocitrate + NADP+ <=> 2-Oxoglutarate + CO2 + NADPH + H+ (R00267, EC 1.1.1.42). Catalysed by isocitrate dehydrogenase: HPIN_00120.

## Cysteine biosynthesis, serine => cysteine (module M00021, complete in this genome)
Step 1: L-Serine => O-Acetyl-L-serine. L-Serine + Acetyl-CoA <=> O-Acetyl-L-serine + CoA (R00586, EC 2.3.1.30). Catalysed by serine O-acetyltransferase: HPIN_06380.
Step 2: O-Acetyl-L-serine + Hydrogen sulfide => L-Cysteine. O-Acetyl-L-serine + Hydrogen sulfide <=> L-Cysteine + Acetate (R00897, EC 2.5.1.47). Catalysed by cysteine synthase: HPIN_00520.

## Phosphate acetyltransferase-acetate kinase pathway, acetyl-CoA => acetate (module M00579, complete in this genome)
Step 1: Acetyl-CoA <=> Acetyl phosphate. Acetyl-CoA + Orthophosphate <=> CoA + Acetyl phosphate (R00230, EC 2.3.1.8). Catalysed by phosphate acetyltransferase: HPIN_04600.
Step 2: Acetyl phosphate <=> Acetate. ATP + Acetate <=> ADP + Acetyl phosphate (R00315, EC 2.7.2.1). Catalysed by acetate kinase: HPIN_04595.

## Reductive pentose phosphate cycle (Calvin cycle) (module M00165, partly present)
Step 1: CO2 + D-Ribulose 1,5-bisphosphate => 3-Phospho-D-glycerate. Reaction R00024. No gene is listed for this step.
Step 2: 3-Phospho-D-glycerate <=> 3-Phospho-D-glyceroyl phosphate. ATP + 3-Phospho-D-glycerate <=> ADP + 3-Phospho-D-glyceroyl phosphate (R01512, EC 2.7.2.3). Catalysed by phosphoglycerate kinase: pgk (HPIN_07075).
Step 3: 3-Phospho-D-glyceroyl phosphate <=> D-Glyceraldehyde 3-phosphate. D-Glyceraldehyde 3-phosphate + Orthophosphate + NAD+ <=> 3-Phospho-D-glyceroyl phosphate + NADH + H+ (R01061, EC 1.2.1.12). Catalysed by glyceraldehyde 3-phosphate dehydrogenase (phosphorylating): HPIN_04690, HPIN_07080.
Step 4: D-Glyceraldehyde 3-phosphate <=> Glycerone phosphate (R01015, EC 5.3.1.1). Catalysed by triosephosphate isomerase (TIM): tpiA (HPIN_06170).
Step 5: D-Glyceraldehyde 3-phosphate + Glycerone phosphate <=> D-Fructose 1,6-bisphosphate. D-Fructose 1,6-bisphosphate <=> Glycerone phosphate + D-Glyceraldehyde 3-phosphate (R01068, EC 4.1.2.13). Catalysed by fructose-bisphosphate aldolase, class II: HPIN_00855.
Step 6: D-Fructose 1,6-bisphosphate => D-Fructose 6-phosphate. D-Fructose 1,6-bisphosphate + H2O <=> D-Fructose 6-phosphate + Orthophosphate (R00762, EC 3.1.3.11). Catalysed by fructose-1,6-bisphosphatase I: HPIN_07355.
Step 7: D-Fructose 6-phosphate + D-Glyceraldehyde 3-phosphate <=> D-Erythrose 4-phosphate + D-Xylulose 5-phosphate. Reaction R01067 (HPIN_01650), as in step 1 of module M00007.
Step 8: D-Erythrose 4-phosphate + Glycerone phosphate => Sedoheptulose 1,7-bisphosphate. Sedoheptulose 1,7-bisphosphate <=> Glycerone phosphate + D-Erythrose 4-phosphate (R01829, EC 4.1.2.13). Catalysed by fructose-bisphosphate aldolase, class II: HPIN_00855.
Step 9: From the product of step 7: D-Erythrose 4-phosphate + D-Fructose 6-phosphate <=> Sedoheptulose 7-phosphate + D-Glyceraldehyde 3-phosphate. Reaction R08575 (HPIN_07635), as in step 2 of module M00007.
Step 10: From the product of step 8: Sedoheptulose 1,7-bisphosphate => Sedoheptulose 7-phosphate. Reaction R01845. No gene is listed for this step.
Step 11: Sedoheptulose 7-phosphate + D-Glyceraldehyde 3-phosphate <=> D-Ribose 5-phosphate + D-Xylulose 5-phosphate. Reaction R01641 (HPIN_01650), as in step 3 of module M00007.
Step 12: D-Ribose 5-phosphate <=> D-Ribulose 5-phosphate. Reaction R01056 (HPIN_04005), as in step 5 of module M00007.
Step 13: From the product of step 11: D-Xylulose 5-phosphate <=> D-Ribulose 5-phosphate. Reaction R01529 (HPIN_07360), as in step 4 of module M00007.
Step 14: D-Ribulose 5-phosphate => D-Ribulose 1,5-bisphosphate. Reaction R01523. No gene is listed for this step.

## Pentose phosphate pathway (Pentose phosphate cycle) (module M00004, partly present)
Step 1: beta-D-Glucose 6-phosphate => D-Glucono-1,5-lactone 6-phosphate. Reaction R02736 (HPIN_05430), as in step 1 of module M00008. Alternatively: beta-D-Glucose 6-phosphate + NAD+ <=> D-Glucono-1,5-lactone 6-phosphate + NADH + H+ (R10907, EC 1.1.1.363). Catalysed by glucose-6-phosphate 1-dehydrogenase: HPIN_05430.
Step 2: D-Glucono-1,5-lactone 6-phosphate => 6-Phospho-D-gluconate. Reaction R02035 (HPIN_05435), as in step 2 of module M00008.
Step 3: 6-Phospho-D-gluconate => D-Ribulose 5-phosphate. Reaction R01528 or R10221. No gene is listed for this step.
Step 4: D-Ribulose 5-phosphate <=> D-Xylulose 5-phosphate. Reaction R01529 (HPIN_07360), as in step 4 of module M00007.
Step 5: From the product of step 3: D-Ribulose 5-phosphate <=> D-Ribose 5-phosphate. Reaction R01056 (HPIN_04005), as in step 5 of module M00007.
Step 6: D-Ribose 5-phosphate + D-Xylulose 5-phosphate <=> Sedoheptulose 7-phosphate + D-Glyceraldehyde 3-phosphate. Reaction R01641 (HPIN_01650), as in step 3 of module M00007.
Step 7: Sedoheptulose 7-phosphate + D-Glyceraldehyde 3-phosphate <=> D-Erythrose 4-phosphate + D-Fructose 6-phosphate. Reaction R08575 (HPIN_07635), as in step 2 of module M00007.
Step 8: D-Erythrose 4-phosphate + D-Xylulose 5-phosphate <=> D-Fructose 6-phosphate + D-Glyceraldehyde 3-phosphate. Reaction R01067 (HPIN_01650), as in step 1 of module M00007.
Step 9: D-Fructose 6-phosphate <=> alpha-D-Glucose 6-phosphate. alpha-D-Glucose 6-phosphate <=> D-Fructose 6-phosphate (R13199, EC 5.3.1.9). Catalysed by glucose-6-phosphate isomerase: pgi (HPIN_05800).
Step 10: alpha-D-Glucose 6-phosphate <=> beta-D-Glucose 6-phosphate (R02739, EC 5.3.1.9). Catalysed by glucose-6-phosphate isomerase: pgi.

## Glycolysis (Embden-Meyerhof pathway), glucose => pyruvate (module M00001, partly present)
Step 1: alpha-D-Glucose => alpha-D-Glucose 6-phosphate. ATP + alpha-D-Glucose <=> ADP + alpha-D-Glucose 6-phosphate (R01786, EC 2.7.1.2). Catalysed by glucokinase: glk (HPIN_05440).
Step 2: alpha-D-Glucose 6-phosphate <=> D-Fructose 6-phosphate. Reaction R13199 (pgi), as in step 9 of module M00004.
Step 3: D-Fructose 6-phosphate => D-Fructose 1,6-bisphosphate. Reaction R00756 or R05805. No gene is listed for this step.
Step 4: D-Fructose 1,6-bisphosphate <=> Glycerone phosphate + D-Glyceraldehyde 3-phosphate. Reaction R01068 (HPIN_00855), as in step 5 of module M00165.
Step 5: Glycerone phosphate <=> D-Glyceraldehyde 3-phosphate. Reaction R01015 (tpiA), as in step 4 of module M00165.
Step 6: D-Glyceraldehyde 3-phosphate <=> 3-Phospho-D-glyceroyl phosphate. Reaction R01061 (HPIN_04690, HPIN_07080), as in step 3 of module M00165.
Step 7: 3-Phospho-D-glyceroyl phosphate <=> 3-Phospho-D-glycerate. Reaction R01512 (pgk), as in step 2 of module M00165.
Step 8: 3-Phospho-D-glycerate <=> 2-Phospho-D-glycerate. 2-Phospho-D-glycerate <=> 3-Phospho-D-glycerate (R01518, EC 5.4.2.12). Catalysed by 2,3-bisphosphoglycerate-independent phosphoglycerate mutase: HPIN_04970.
Step 9: 2-Phospho-D-glycerate <=> Phosphoenolpyruvate. 2-Phospho-D-glycerate <=> Phosphoenolpyruvate + H2O (R00658, EC 4.2.1.11). Catalysed by enolase 1/2/3: eno (HPIN_00750).
Step 10: Phosphoenolpyruvate => Pyruvate. Reaction R00200. No gene is listed for this step.

## Citrate cycle (TCA cycle, Krebs cycle) (module M00009, partly present)
Step 1: Acetyl-CoA + Oxaloacetate <=> Citrate. Reaction R00351 (gltA), as in step 1 of module M00010.
Step 2: Citrate => Isocitrate. Reaction R01325 (HPIN_02700), as in step 2 of module M00010. Then: Reaction R01900 (HPIN_02700), as in step 2 of module M00010. Alternatively: Reaction R01324 (HPIN_02700), as in step 2 of module M00010.
Step 3: Isocitrate => 2-Oxoglutarate. Reaction R01899 (HPIN_00120), as in step 3 of module M00010. Then: Reaction R00268 (HPIN_00120), as in step 3 of module M00010. Alternatively: Reaction R00267 (HPIN_00120), as in step 3 of module M00010.
Step 4: 2-Oxoglutarate + Enzyme N6-(lipoyl)lysine => [Dihydrolipoyllysine-residue succinyltransferase] S-succinyldihydrolipoyllysine. Reaction R00621 then R03316 or R01700. No gene is listed for this step.
Step 5: [Dihydrolipoyllysine-residue succinyltransferase] S-succinyldihydrolipoyllysine => Succinyl-CoA + Enzyme N6-(dihydrolipoyl)lysine. Reaction R02570. No gene is listed for this step.
Step 6: Enzyme N6-(dihydrolipoyl)lysine => Enzyme N6-(lipoyl)lysine. Reaction R07618. No gene is listed for this step.
  Alternative to steps 4-5: 2-Oxoglutarate <=> Succinyl-CoA. 2 Reduced ferredoxin + Succinyl-CoA + CO2 + 2 H+ <=> 2 Oxidized ferredoxin + 2-Oxoglutarate + CoA (R01197, EC 1.2.7.11, 1.2.7.3). Catalysed by 2-oxoglutarate/2-oxoacid ferredoxin oxidoreductase subunit alpha: oorA (HPIN_03920); 2-oxoglutarate/2-oxoacid ferredoxin oxidoreductase subunit beta: oorB (HPIN_03915); 2-oxoglutarate ferredoxin oxidoreductase subunit delta: oorD (HPIN_03925); 2-oxoglutarate ferredoxin oxidoreductase subunit gamma: oorC (HPIN_03910).
Step 7: Succinyl-CoA <=> Succinate. Reaction R00405 or R00432 or R00727 or R10343. No gene is listed for this step.
Step 8: Succinate <=> Fumarate. Reaction R02164. No gene is listed for this step.
Step 9: Fumarate <=> (S)-Malate. (S)-Malate <=> Fumarate + H2O (R01082, EC 4.2.1.2). Catalysed by fumarate hydratase, class II: fumC (HPIN_06970).
Step 10: (S)-Malate => Oxaloacetate. (S)-Malate + Quinone <=> Oxaloacetate + Hydroquinone (R00361, EC 1.1.5.4). Catalysed by malate dehydrogenase (quinone): HPIN_00405.

## Serine biosynthesis, glycerate-3P => serine (module M00020, partly present)
Step 1: 3-Phospho-D-glycerate => 3-Phosphonooxypyruvate. 3-Phospho-D-glycerate + NAD+ <=> 3-Phosphonooxypyruvate + NADH + H+ (R01513, EC 1.1.1.95). Catalysed by D-3-phosphoglycerate dehydrogenase / 2-oxoglutarate reductase: HPIN_05210.
Step 2: 3-Phosphonooxypyruvate => O-Phospho-L-serine. Reaction R04173. No gene is listed for this step.
Step 3: O-Phospho-L-serine => L-Serine. O-Phospho-L-serine + H2O <=> L-Serine + Orthophosphate (R00582, EC 3.1.3.3). Catalysed by phosphoserine phosphatase: HPIN_03380.

## Further reactions
  Acetyl-CoA => Malonyl-CoA. ATP + Acetyl-CoA + HCO3- <=> ADP + Orthophosphate + Malonyl-CoA (R00742, EC 6.4.1.2). Catalysed by acetyl-CoA carboxylase, biotin carboxylase subunit: HPIN_05350; acetyl-CoA carboxylase carboxyl transferase subunit alpha: HPIN_04085; acetyl-CoA carboxylase carboxyl transferase subunit beta: HPIN_04850; acetyl-CoA carboxylase biotin carboxyl carrier protein: HPIN_05345.
  Acetoacetyl-CoA <=> Acetyl-CoA. 2 Acetyl-CoA <=> CoA + Acetoacetyl-CoA (R00238, EC 2.3.1.9). Catalysed by acetyl-CoA C-acetyltransferase: HPIN_03195.
  Acetyl-CoA <=> Pyruvate. 2 Reduced ferredoxin + Acetyl-CoA + CO2 + 2 H+ <=> 2 Oxidized ferredoxin + Pyruvate + CoA (R01196, EC 1.2.7.1, 1.2.7.11). Catalysed by pyruvate ferredoxin oxidoreductase alpha subunit: porA (HPIN_05485); pyruvate ferredoxin oxidoreductase beta subunit: HPIN_05490; pyruvate ferredoxin oxidoreductase delta subunit: porD (HPIN_05480); pyruvate ferredoxin oxidoreductase gamma subunit: HPIN_05475; 2-oxoglutarate/2-oxoacid ferredoxin oxidoreductase subunit alpha: oorA; 2-oxoglutarate/2-oxoacid ferredoxin oxidoreductase subunit beta: oorB.
  Pyruvate => Phosphoenolpyruvate. ATP + Pyruvate + H2O <=> AMP + Phosphoenolpyruvate + Orthophosphate (R00199, EC 2.7.9.2). Catalysed by pyruvate, water dikinase: HPIN_00580.
  Acetyl-CoA <=> Pyruvate. Pyruvate + CoA + Oxidized flavodoxin <=> Acetyl-CoA + CO2 + Reduced flavodoxin (R10866, EC 1.2.8.1). Catalysed by pyruvate synthase (flavodoxin) subunit A: porA; pyruvate synthase (flavodoxin) subunit B: HPIN_05490; pyruvate synthase (flavodoxin) subunit C: HPIN_05475; pyruvate synthase (flavodoxin) subunit D: porD.
  Hydrogen peroxide => Oxygen. 2 Hydrogen peroxide <=> Oxygen + 2 H2O (R00009, EC 1.11.1.6). Catalysed by catalase: HPIN_02185, HPIN_02235.
  Glycine => L-Serine. 5,10-Methylenetetrahydrofolate + Glycine + H2O <=> Tetrahydrofolate + L-Serine (R00945, EC 2.1.2.1). Catalysed by glycine hydroxymethyltransferase: HPIN_06220.
  Acetate => Acetyl-CoA. ATP + Acetate + CoA <=> AMP + Diphosphate + Acetyl-CoA (R00235, EC 6.2.1.1). Catalysed by acetyl-CoA synthetase: HPIN_01875.
  10-Formyltetrahydrofolate => 5,10-Methenyltetrahydrofolate. 5,10-Methenyltetrahydrofolate + H2O <=> 10-Formyltetrahydrofolate + H+ (R01655, EC 3.5.4.9). Catalysed by methylenetetrahydrofolate dehydrogenase (NADP+) / methenyltetrahydrofolate cyclohydrolase: HPIN_03990.
  5,10-Methenyltetrahydrofolate => 5,10-Methylenetetrahydrofolate. 5,10-Methylenetetrahydrofolate + NADP+ <=> 5,10-Methenyltetrahydrofolate + NADPH (R01220, EC 1.5.1.5). Catalysed by methylenetetrahydrofolate dehydrogenase (NADP+) / methenyltetrahydrofolate cyclohydrolase: HPIN_03990.
  D-Ribose 5-phosphate <=> 5-Phospho-alpha-D-ribose 1-diphosphate. ATP + D-Ribose 5-phosphate <=> AMP + 5-Phospho-alpha-D-ribose 1-diphosphate (R01049, EC 2.7.6.1). Catalysed by ribose-phosphate pyrophosphokinase: HPIN_02925.
  (Z)-But-2-ene-1,2,3-tricarboxylate <=> (2S,3R)-3-Hydroxybutane-1,2,3-tricarboxylate. (2S,3R)-3-Hydroxybutane-1,2,3-tricarboxylate <=> (Z)-But-2-ene-1,2,3-tricarboxylate + H2O (R04425, EC 4.2.1.99). Catalysed by aconitate hydratase 2 / 2-methylisocitrate dehydratase: HPIN_02700.
  alpha-D-Glucose 6-phosphate <=> beta-D-Fructose 6-phosphate (R02740, EC 5.3.1.9). Catalysed by glucose-6-phosphate isomerase: pgi.
  L-Serine => Ammonia + Pyruvate. L-Serine <=> Pyruvate + Ammonia (R00220, EC 4.3.1.17). Catalysed by L-serine dehydratase: HPIN_00630.
  Formamide => Formate + Ammonia. Formamide + H2O <=> Formate + Ammonia (R00524, EC 3.5.1.49). Catalysed by formamidase: amiF (HPIN_06535).

## Modules complete in this genome
  Cysteine biosynthesis, serine => cysteine (M00021)
  Citrate cycle, first carbon oxidation, oxaloacetate => 2-oxoglutarate (M00010)
  PRPP biosynthesis, ribose-5P => PRPP (M00005)
  Pentose phosphate pathway, non-oxidative phase, fructose-6P => ribose-5P (M00007)
  Entner-Doudoroff pathway, glucose-6P => glyceraldehyde-3P + pyruvate (M00008)
  Phosphate acetyltransferase-acetate kinase pathway, acetyl-CoA => acetate (M00579)
  Pyruvate oxidation, pyruvate => acetyl-CoA (M00307)
